Pentose and glucuronate interconversions in an organism or community that the file does not name
Subsystem of zhow (y1zh2/the-GEM-of-Kosakonia), a genome-scale metabolic model of an organism or community that the file does not name. It holds 3 reactions and 2 genes.
The model file names no subsystems; reactions are grouped by the subsystem or pathway that their identifiers have in BiGG, VMH, KEGG or MetaCyc, so a group may be only a fragment of its pathway.

reaction | equation | compartment | EC | gene rule | PMID
Ribitol transport in via proton symporter | H+ [extracellular space] + Ribitol [extracellular space] → H+ [cytosol] + Ribitol [cytosol] | several | - | - | -
Ribitol dehydrogenase | Nicotinamide adenine dinucleotide + Ribitol ⇌ H+ + Nicotinamide adenine dinucleotide - reduced + D-Ribulose | cytosol | 1.1.1.56 | orf02085 | -
D-ribulokinase (D-ribulose) | ATP + D-Ribulose → ADP + H+ + D-Ribulose 5-phosphate | cytosol | 2.7.1.16, 2.7.1.47 | orf02751 | -